One subsystem of 2702.154 (emmamglass/bacterialvaginosis_interactions), a genome-scale metabolic model of Gardnerella vaginalis: 8 reactions and 6 genes.
The model file names no subsystems; reactions are grouped by the subsystem or pathway that their identifiers have in BiGG, VMH, KEGG or MetaCyc, so a group may be only a fragment of its pathway.
The model names genes by KEGG entries, such as gvg:HMPREF0421_20470. These are probably homologs, not this organism's own genes.

1. Udp-N-Acetylmuramoyl-L-Alanyl-D-Glutamyl-L-Lysine:Alanyl-D-Alanine Ligase (Adp-Forming), EC 6.3.2.10
   UDP-N-acetylmuramoyl-L-alanyl-D-glutamyl-L-lysine + ATP + Ala-Ala ⇌ UDP-N-acetylmuramoyl-L-alanyl-D-glutamyl-L-lysyl-D-alanyl-D-alanine + ADP + Phosphate + H+  (cytosol)
   Genes: gvg:HMPREF0421_20470 or slac:SKTS_14590

2. Undecaprenyl-diphosphate phosphohydrolase, EC 3.6.1.27
   Bactoprenyl diphosphate + H2O → Phosphate + 2 H+ + Undecaprenylphosphate  (cytosol)
   Genes: lje:BUE77_02575

3. Udpmurac(Oyl-L-Ala-D-Gamma-Glu-L-Lys-D-Ala-D-Ala):Undecaprenyl-Phosphate Phospho-N-Acetylmuramoyl-Pentapeptide-Transferase, EC 2.7.8.13
   Undecaprenylphosphate + UDPMurAc(oyl-L-Ala-D-gamma-Glu-L-Lys-D-Ala-D-Ala) ⇌ MurAc(oyl-L-Ala-D-gamma-Glu-L-Lys-D-Ala-D-Ala)-diphospho- undecaprenol + UMP  (cytosol)
   Genes: gvh:HMPREF9231_1086

4. Udp-N-Acetylmuramoyl-L-Alanyl-Gamma-D-Glutamyl-Meso-2,6-Diaminopimeloyl-D-Alanyl-D-Alanine:Undecaprenyl-Phosphate Phospho-N-Acetylmuramoyl-Pentapeptide-Transferase, EC 2.7.8.13
   UDP-N-acetylmuramoyl-L-alanyl-D-glutamyl-6-carboxy-L-lysyl-D-alanyl- D-alanine + Undecaprenylphosphate ⇌ Undecaprenyl-diphospho-N-acetylmuramoyl-L-alanyl-D-glutamyl-meso-2-6-diaminopimeloyl-D-alanyl-D-alanine + UMP  (cytosol)
   Genes: gvh:HMPREF9231_1086

5. Udp-N-Acetyl-D-Glucosamine:Undecaprenyl-Diphospho-N-Acetylmuramoyl-L-Alanyl-Gamma-D-Glutamyl-Meso-2,6-Diaminopimeloyl-D-Alanyl-D-Alanine 4-Beta-N-Acetylglucosaminlytransferase, EC 2.4.1.227
   Undecaprenyl-diphospho-N-acetylmuramoyl-L-alanyl-D-glutamyl-meso-2-6-diaminopimeloyl-D-alanyl-D-alanine + UDP-N-acetylglucosamine ⇌ Undecaprenyl-diphospho-N-acetylmuramoyl--N-acetylglucosamine-L-ala-D-glu-meso-2-6-diaminopimeloyl-D-ala-D-ala + UDP  (cytosol)
   Genes: lxy:O159_16300 or gvh:HMPREF9231_1083

6. Udp-N-Acetyl-D-Glucosamine:N-Acetyl-Alpha-D-Muramyl(Oyl-L-Ala-Gamma-D-Glu-L-Lys-D-Ala-D-Ala)-Diphosphoundecaprenol 4-Beta-N-Acetylglucosaminlytransferase, EC 2.4.1.227
   UDP-N-acetylglucosamine + MurAc(oyl-L-Ala-D-gamma-Glu-L-Lys-D-Ala-D-Ala)-diphospho- undecaprenol ⇌ Undecaprenyl-diphospho-N-acetylmuramoyl-(N-acetylglucosamine)-L-alanyl-gamma-D-glutamyl-L-lysyl-D-alanyl-D-alanine + UDP  (cytosol)
   Genes: lxy:O159_16300 or gvh:HMPREF9231_1083

7. UDP-N-acetylmuramoyl-L-alanyl-D-glutamate:L-lysine ligase, EC 6.3.2.7
   ATP + L-Lysine + UDP-N-acetylmuramoyl-L-alanyl-D-glutamate → UDP-N-acetylmuramoyl-L-alanyl-gamma-D-glutamyl-L-lysine + ADP + Phosphate + H+  (cytosol)

8. UDP-N-acetylmuramoyl-L-alanyl-D-glutamyl-L-lysine:alanyl-D-alanine, EC 6.3.2.10
   UDP-N-acetylmuramoyl-L-alanyl-gamma-D-glutamyl-L-lysine + ATP + Ala-Ala → UDPMurAc(oyl-L-Ala-D-gamma-Glu-L-Lys-D-Ala-D-Ala) + ADP + Phosphate + H+  (cytosol)

Subsystem: Peptidoglycan biosynthesis